One subsystem of gapfilled_cpd00149_c0 (C-CoMP-STC/GEM-mit1002), a genome-scale metabolic model of an organism or community that the file does not name: 15 reactions and 10 genes.
The model file names no subsystems; reactions are grouped by the subsystem or pathway that their identifiers have in BiGG, VMH, KEGG or MetaCyc, so a group may be only a fragment of its pathway.

reaction | equation | compartment | EC | gene rule | PMID
(R)-2,3-Dihydroxy-3-methylpentanoate:NADP+ oxidoreductase (isomerizing) | NADP + 2,3-Dihydroxy-3-methylvalerate <-> NADPH + H+ + (R)-3-Hydroxy-3-methyl-2-oxopentanoate | cytosol | 1.1.1.86 | 3924 | -
L-Valine:pyruvate aminotransferase | Pyruvate + L-Valine <-> L-Alanine + 3-Methyl-2-oxobutanoate | cytosol | 2.6.1.66 | 2260 | -
acetyl-CoA:3-methyl-2-oxobutanoate C-acetyltransferase (thioester-hydrolysing, carboxymethyl-forming) | H2O + Acetyl-CoA + 3-Methyl-2-oxobutanoate -> CoA + H+ + 2-Isopropylmalate | cytosol | 2.3.3.13, 4.1.3.12 | 925 | -
2-Isopropylmalate hydro-lyase | 2-Isopropylmalate <-> H2O + 2-Isopropylmaleate | cytosol | 4.2.1.33 | (922 and 923) or 923 or 922 | -
3-Isopropylmalate hydro-lyase | 3-Isopropylmalate <-> H2O + 2-Isopropylmaleate | cytosol | 4.2.1.33 | (922 and 923) or 923 or 922 | -
3-Isopropylmalate:NAD+ oxidoreductase | NAD + 3-Isopropylmalate <-> NADH + H+ + 2-isopropyl-3-oxosuccinate | cytosol | 1.1.1.85 | 924 | -
2-Oxo-4-methyl-3-carboxypentanoate decarboxylation | H+ + 2-isopropyl-3-oxosuccinate -> CO2 + 4MOP | cytosol | - | - | -
L-Isoleucine:NAD+ oxidoreductase(deaminating) | H2O + NAD + L-Isoleucine <-> NADH + NH3 + H+ + 3MOP | cytosol | 1.4.1.9 | 1120 | -
(R)-2,3-Dihydroxy-3-methylpentanoate hydro-lyase | 2,3-Dihydroxy-3-methylvalerate -> H2O + 3MOP | cytosol | 4.2.1.9 | 3920 | -
(2R,3S)-3-methylmalate:NAD+ oxidoreductase | NADH + CO2 + 2-Oxobutyrate <-> NAD + D-erythro-3-Methylmalate | cytosol | 1.1.1.85 | 924 | -
(R)-2,3-Dihydroxy-3-methylbutanoate:NADP+ oxidoreductase (isomerizing) | NADP + 2,3-Dihydroxy-isovalerate <-> NADPH + H+ + 2-Oxo-3-hydroxyisovalerate | cytosol | 1.1.1.86 | 3924 | -
pyruvate:2-oxobutanoate acetaldehydetransferase (decarboxylating) | Pyruvate + H+ + 2-Oxobutyrate -> CO2 + 2-Aceto-2-hydroxybutanoate | cytosol | 2.2.1.6 | 487 or 488 | -
pyruvate:pyruvate acetaldehydetransferase (decarboxylating) | 2 Pyruvate + H+ -> CO2 + (2S)-2-hydroxy-2-methyl-3-oxobutanoate | cytosol | 2.2.1.6, 4.1.3.18 | - | -
rxn05109 | H2O + Pyruvate + Acetyl-CoA -> CoA + H+ + D-Citramalate | cytosol | 2.3.1.182 | - | -
(R)-2-Methylmalate hydro-lyase | D-Citramalate <-> H2O + Citraconate | cytosol | 4.2.1.35 | - | -

Genes: 925, 3924, 2260, 922, 923, 924, 1120, 3920, 487, 488

Subsystem: Valine, leucine and isoleucine biosynthesis